One subsystem of AGORA 1.03 Pseudomonas oleovorans MOIL14HWK12, a genome-scale metabolic model of Pseudomonas oleovorans MOIL14HWK12: 23 reactions and 38 genes.

- ATP + 2-deoxy-D-ribose → 2-deoxy-D-ribose 5-phosphate(2-) + ADP + proton in the cytosol. Deoxyribokinase (EC 2.7.1.15), encoded by g.206609.CDS.1213 or g.206609.CDS.3638.
- 2-deoxy-D-ribose 5-phosphate(2-) ⇌ acetaldehyde + Glyceraldehyde 3-phosphate in the cytosol. 2-Deoxy-D-ribose-5-phosphate acetaldehyde-lyase, encoded by g.206609.CDS.3495.
- 2-Dehydro-3-deoxy-D-gluconate 6-phosphate ⇌ Glyceraldehyde 3-phosphate + pyruvate in the cytosol. 2-dehydro-3-deoxy-D-gluconate-6-phosphate, encoded by g.206609.CDS.1022 and g.206609.CDS.1022.
- Glyceraldehyde 3-phosphate + Sedoheptulose 7-phosphate ⇌ D-Erythrose 4-phosphate + D-Fructose 6-phosphate in the cytosol. Transaldolase (EC 2.2.1.2), encoded by g.206609.CDS.117 or g.206609.CDS.1896.
- Sedoheptulose 1,7-bisphosphate ⇌ Dihydroxyacetone phosphate + D-Erythrose 4-phosphate in the cytosol. Sedoheptulose 1,7-bisphosphate D-glyceraldehyde-3-phosphate-lyase (EC 4.1.2, 4.1.2.13), encoded by g.206609.CDS.2882.
- D-Erythrose 4-phosphate + D-xylulose 5-phosphate(2-) ⇌ D-Fructose 6-phosphate + Glyceraldehyde 3-phosphate in the cytosol. Transketolase (EC 2.2.1.1), encoded by (g.206609.CDS.398 or g.206609.CDS.2391) or (g.206609.CDS.1544 or g.206609.CDS.1199) or (g.206609.CDS.1247 or g.206609.CDS.1387).
- alpha-D-Ribose 5-phosphate + D-xylulose 5-phosphate(2-) ⇌ Glyceraldehyde 3-phosphate + Sedoheptulose 7-phosphate in the cytosol. Transketolase (EC 2.2.1.1), encoded by (g.206609.CDS.2391 or g.206609.CDS.398) or (g.206609.CDS.1544 or g.206609.CDS.1199) or (g.206609.CDS.1247 or g.206609.CDS.1387).
- beta-D-glucose 6-phosphate + Nicotinamide adenine dinucleotide phosphate ⇌ 6-phospho-D-glucono-1,5-lactone + proton + Nicotinamide adenine dinucleotide phosphate - reduced in the cytosol. beta-D-Glucose-6-phosphateNADP+ 1-oxoreductase (EC 1.1.1.363, 1.1.1.49), encoded by g.206609.CDS.915 or g.206609.CDS.966.
- D-Glucose 6-phosphate + Nicotinamide adenine dinucleotide phosphate ⇌ 6-phospho-D-glucono-1,5-lactone + proton + Nicotinamide adenine dinucleotide phosphate - reduced in the cytosol. Glucose 6-Phosphate Dehydrogenase (EC 1.1.1.363, 1.1.1.49), encoded by g.206609.CDS.966 or g.206609.CDS.915.
- 6-phospho-D-glucono-1,5-lactone + Water → 6-Phospho-D-gluconate + proton in the cytosol. 6-Phosphogluconolactonase (EC 3.1.1.31), encoded by g.206609.CDS.1142 or g.206609.CDS.89.
- 6-Phospho-D-gluconate → 2-Dehydro-3-deoxy-D-gluconate 6-phosphate + Water in the cytosol. 6-phosphogluconate dehydratase (EC 4.2.1.12), encoded by g.206609.CDS.1693.
- 6-Phospho-D-gluconate + Nicotinamide adenine dinucleotide phosphate → carbon dioxide + Nicotinamide adenine dinucleotide phosphate - reduced + D-ribulose 5-phosphate(2-) in the cytosol. Phosphogluconate Dehydrogenase (EC 1.1.1.351, 1.1.1.44), encoded by g.206609.CDS.96.
- D-ribulose 5-phosphate(2-) ⇌ D-xylulose 5-phosphate(2-) in the cytosol. Ribulose 5-Phosphate 3-Epimerase (EC 5.1.3.1), encoded by g.206609.CDS.1576 or g.206609.CDS.118.
- alpha-D-Ribose 5-phosphate ⇌ D-ribulose 5-phosphate(2-) in the cytosol. Ribose-5-Phosphate Isomerase (EC 5.3.1.6), encoded by g.206609.CDS.3744.
- 6-Phospho-D-gluconate + Nicotinamide adenine dinucleotide → carbon dioxide + Nicotinamide adenine dinucleotide - reduced + D-ribulose 5-phosphate(2-) in the cytosol. phosphogluconate dehydrogenase, NAD-dependent, encoded by g.206609.CDS.96.
- beta D-glucose + Nicotinamide adenine dinucleotide ⇌ Gluconolactone + proton + Nicotinamide adenine dinucleotide - reduced in the cytosol. beta-D-Glucose:NAD+ 1-oxoreductase, encoded by g.206609.CDS.4336 or g.206609.CDS.4336.
- Gluconolactone + Water ⇌ D-gluconate + proton in the cytosol. D-Glucono-1,5-lactone lactonohydrolase, encoded by g.206609.CDS.697 or g.206609.CDS.2446 or g.206609.CDS.948 or g.206609.CDS.4460 or g.206609.CDS.1623 or g.206609.CDS.899 or g.206609.CDS.1685.
- Flavin adenine dinucleotide oxidized + D-gluconate → 2-Dehydro-D-gluconate + Flavin adenine dinucleotide reduced in the cytosol. gluconate 2-dehydrogenase (acceptor), encoded by g.206609.CDS.2909 or (g.206609.CDS.2056 or g.206609.CDS.2046) or g.206609.CDS.2459.
- ATP + D-gluconate → 6-Phospho-D-gluconate + ADP + proton in the cytosol. gluconokinase (EC 2.7.1.12), encoded by (g.206609.CDS.2405 or g.206609.CDS.3513) or (g.206609.CDS.3513 or g.206609.CDS.2405).
- beta D-glucose + Nicotinamide adenine dinucleotide phosphate ⇌ Gluconolactone + proton + Nicotinamide adenine dinucleotide phosphate - reduced in the cytosol. beta-D-Glucose:NADP+ 1-oxoreductase, encoded by g.206609.CDS.4336 or g.206609.CDS.4336.
- ATP + D-ribose → ADP + proton + alpha-D-Ribose 5-phosphate in the cytosol. Ribokinase (EC 2.7.1.15), encoded by g.206609.CDS.1213 or g.206609.CDS.3638.
- ATP + alpha-D-Ribose 5-phosphate ⇌ AMP + proton + 5-Phospho-alpha-D-ribose 1-diphosphate in the cytosol. Phosphoribosylpyrophosphate Synthetase (EC 2.7.6.1), encoded by g.206609.CDS.2775.
- ATP + D-xylulose → ADP + proton + D-xylulose 5-phosphate(2-) in the cytosol. Xylulokinase (EC 2.7.1.17), encoded by g.206609.CDS.2697.

Subsystem: Pentose phosphate pathway